# Galactose metabolism - Marinobacter sp. BSs20148
KEGG pathway mbs00052
Organism: Marinobacter sp. BSs20148 (Prokaryotes > Bacteria > other Gammaproteobacteria > Marinobacter)
Derived from the reference map by orthology, which does not show that the pathway is active here.
Class: Metabolism > Carbohydrate metabolism

Reactions
UDP-alpha-D-galactose <=> UDP-glucose. UDP-glucose <=> UDP-alpha-D-galactose (R00291, EC 5.1.3.2). Catalysed by UDP-glucose 4-epimerase: exoB (MRBBS_2323).
D-Tagatose 6-phosphate <=> D-Tagatose 1,6-bisphosphate. D-Tagatose 6-phosphate + ATP <=> D-Tagatose 1,6-bisphosphate + ADP (R03236, EC 2.7.1.11). Catalysed by ATP-dependent phosphofructokinase / diphosphate-dependent phosphofructokinase: pfp (MRBBS_0815).
D-Glucose 1-phosphate <=> UDP-glucose. UTP + D-Glucose 1-phosphate <=> Diphosphate + UDP-glucose (R00289, EC 2.7.7.9). Catalysed by UTP--glucose-1-phosphate uridylyltransferase: galU (MRBBS_2231).
D-Glucose 1-phosphate <=> alpha-D-Glucose 6-phosphate (R00959, EC 5.4.2.2). Catalysed by phosphomannomutase / phosphoglucomutase: algC (MRBBS_3555).
